One subsystem of AGORA2 Escherichia coli O104 H4 str 11 3677, a genome-scale metabolic model of Escherichia coli O104 H4 str 11 3677, version 2.01: 1159 reactions (part 4 of 5).

693. Glucuronate transport in via proton symport Ketoprofen Glucuronide, periplasmatic
   H+ [periplasm] + Ketoprofen Glucuronide [periplasm] => H+ [cytosol] + Ketoprofen Glucuronide [cytosol]

694. beta-glucuronidase reaction product export Ketoprofen (2-(3-Benzoylphenyl)Propionic Acid), periplasmatic
   Ketoprofen (2-(3-Benzoylphenyl)Propionic Acid) [cytosol] => Ketoprofen (2-(3-Benzoylphenyl)Propionic Acid) [periplasm]

695. Ketoprofen (2-(3-Benzoylphenyl)Propionic Acid) diffusion extracellular to periplasm
   Ketoprofen (2-(3-Benzoylphenyl)Propionic Acid) [extracellular space] <=> Ketoprofen (2-(3-Benzoylphenyl)Propionic Acid) [periplasm]

696. potassium diffusion extracellular to periplasm
   potassium [extracellular space] <=> potassium [periplasm]

697. potassium transport via uniport reversible (facilitated diffusion), periplasmatic
   potassium [periplasm] <=> potassium [cytosol]

698. potassium proton antiporter irreversible, periplasmatic
   H+ [periplasm] + potassium [cytosol] => H+ [cytosol] + potassium [periplasm]

699. Lactulose diffusion extracellular to periplasm
   Lactulose [extracellular space] <=> Lactulose [periplasm]

700. Lactulose transport via proton symport, periplasmatic
   H+ [periplasm] + Lactulose [periplasm] <=> H+ [cytosol] + Lactulose [cytosol]

701. D-lactate diffusion extracellular to periplasm
   D-lactate [extracellular space] <=> D-lactate [periplasm]

702. D-Lactate Transport via Proton Symport, periplasmatic
   H+ [periplasm] + D-lactate [periplasm] <=> H+ [cytosol] + D-lactate [cytosol]

703. L-lactate diffusion extracellular to periplasm
   L-lactate [extracellular space] <=> L-lactate [periplasm]

704. L-Lactate Reversible Transport via Proton Symport, periplasmatic
   H+ [periplasm] + L-lactate [periplasm] <=> H+ [cytosol] + L-lactate [cytosol]

705. Lactose diffusion extracellular to periplasm
   Lactose [extracellular space] <=> Lactose [periplasm]

706. lactose transport via ABC system (import), periplasmatic
   ATP [cytosol] + H2O [cytosol] + Lactose [periplasm] => ADP [cytosol] + H+ [cytosol] + Lactose [cytosol] + phosphate [cytosol]

707. Lactose transport via proton symport, periplasmatic
   H+ [periplasm] + Lactose [periplasm] <=> H+ [cytosol] + Lactose [cytosol]

708. L-cysteate(1-) diffusion extracellular to periplasm
   L-cysteate(1-) [extracellular space] <=> L-cysteate(1-) [periplasm]

709. L-cysteate transport via ABC system, periplasmatic
   L-cysteate(1-) [periplasm] + ATP [cytosol] + H2O [cytosol] => L-cysteate(1-) [cytosol] + ADP [cytosol] + H+ [cytosol] + phosphate [cytosol]

710. L-leucine diffusion extracellular to periplasm
   L-leucine [extracellular space] <=> L-leucine [periplasm]

711. L-leucine transport via ABC system, periplasmatic
   ATP [cytosol] + H2O [cytosol] + L-leucine [periplasm] => ADP [cytosol] + H+ [cytosol] + L-leucine [cytosol] + phosphate [cytosol]

712. L-leucine reversible transport via proton symport, periplasmatic
   H+ [periplasm] + L-leucine [periplasm] <=> H+ [cytosol] + L-leucine [cytosol]

713. Transport of L-Leucine via Sodium Symport, periplasmatic
   L-leucine [periplasm] + Sodium [periplasm] => L-leucine [cytosol] + Sodium [cytosol]

714. beta-glucuronidase reaction product export Losartan-E3174/ losartan-M6, periplasmatic
   Losartan-E3174/ losartan-M6 [cytosol] => Losartan-E3174/ losartan-M6 [periplasm]

715. Losartan-E3174/ losartan-M6 diffusion extracellular to periplasm
   Losartan-E3174/ losartan-M6 [extracellular space] <=> Losartan-E3174/ losartan-M6 [periplasm]

716. Losartan-N1-glucuronide diffusion extracellular to periplasm
   Losartan-N1-glucuronide [extracellular space] <=> Losartan-N1-glucuronide [periplasm]

717. Glucuronate transport in via proton symport Losartan-N1-glucuronide, periplasmatic
   H+ [periplasm] + Losartan-N1-glucuronide [periplasm] => H+ [cytosol] + Losartan-N1-glucuronide [cytosol]

718. Losartan-M4 (glucuronide derivative) diffusion extracellular to periplasm
   Losartan-M4 (glucuronide derivative) [extracellular space] <=> Losartan-M4 (glucuronide derivative) [periplasm]

719. Glucuronate transport in via proton symport Losartan-M4 (glucuronide derivative), periplasmatic
   H+ [periplasm] + Losartan-M4 (glucuronide derivative) [periplasm] => H+ [cytosol] + Losartan-M4 (glucuronide derivative) [cytosol]

720. Losartan-N2-glucuronide / Losartan-M7 diffusion extracellular to periplasm
   Losartan-N2-glucuronide / Losartan-M7 [extracellular space] <=> Losartan-N2-glucuronide / Losartan-M7 [periplasm]

721. Glucuronate transport in via proton symport Losartan-N2-glucuronide / Losartan-M7, periplasmatic
   H+ [periplasm] + Losartan-N2-glucuronide / Losartan-M7 [periplasm] => H+ [cytosol] + Losartan-N2-glucuronide / Losartan-M7 [cytosol]

722. beta-glucuronidase reaction product export Losartan, periplasmatic
   Losartan [cytosol] => Losartan [periplasm]

723. Losartan diffusion extracellular to periplasm
   Losartan [extracellular space] <=> Losartan [periplasm]

724. Glycodeoxycholic Acid diffusion extracellular to periplasm
   Glycodeoxycholic Acid [extracellular space] <=> Glycodeoxycholic Acid [periplasm]

725. Maltohexaose diffusion extracellular to periplasm
   Maltohexaose [extracellular space] <=> Maltohexaose [periplasm]

726. maltohexaose transport via ABC system, periplasmatic
   ATP [cytosol] + H2O [cytosol] + Maltohexaose [periplasm] => ADP [cytosol] + H+ [cytosol] + Maltohexaose [cytosol] + phosphate [cytosol]

727. maltotriose diffusion extracellular to periplasm
   maltotriose [extracellular space] <=> maltotriose [periplasm]

728. Maltotriose transport via ABC system, periplasmatic, EC 3.6.3
   ATP [cytosol] + H2O [cytosol] + maltotriose [periplasm] => ADP [cytosol] + H+ [cytosol] + maltotriose [cytosol] + phosphate [cytosol]

729. Maltose diffusion extracellular to periplasm
   Maltose [extracellular space] <=> Maltose [periplasm]

730. maltose transport via ABC system, periplasmatic, EC 3.6.3.19
   ATP [cytosol] + H2O [cytosol] + Maltose [periplasm] => ADP [cytosol] + H+ [cytosol] + Maltose [cytosol] + phosphate [cytosol]

731. maltose transport via PEP:Pyr PTS, periplasmatic
   Maltose [periplasm] + Phosphoenolpyruvate [cytosol] => Maltose 6-phosphate [cytosol] + Pyruvate [cytosol]

732. (S)-malate(2-) diffusion extracellular to periplasm
   L-malate [extracellular space] <=> L-malate [periplasm]

733. Malate transport via proton symport (2 H), periplasmatic
   2 H+ [periplasm] + L-malate [periplasm] => 2 H+ [cytosol] + L-malate [cytosol]

734. L-malate reversible transport via proton symport, periplasmatic
   H+ [periplasm] + L-malate [periplasm] <=> H+ [cytosol] + L-malate [cytosol]

735. D-Mannose 6-phosphate diffusion extracellular to periplasm
   D-Mannose 6-phosphate [extracellular space] <=> D-Mannose 6-phosphate [periplasm]

736. Mannose-6-phosphate transport via phosphate antiport, periplasmatic
   D-Mannose 6-phosphate [periplasm] + 2 phosphate [cytosol] => D-Mannose 6-phosphate [cytosol] + 2 phosphate [periplasm]

737. mannotriose (beta-1,4) diffusion extracellular to periplasm
   mannotriose (beta-1,4) [extracellular space] <=> mannotriose (beta-1,4) [periplasm]

738. mannotriose transport via ABC transporter, periplasmatic
   ATP [cytosol] + H2O [cytosol] + mannotriose (beta-1,4) [periplasm] => ADP [cytosol] + H+ [cytosol] + mannotriose (beta-1,4) [cytosol] + phosphate [cytosol]

739. D-Mannose diffusion extracellular to periplasm
   D-Mannose [extracellular space] <=> D-Mannose [periplasm]

740. mannose transport via ABC transporter, periplasmatic
   ATP [cytosol] + H2O [cytosol] + D-Mannose [periplasm] => ADP [cytosol] + H+ [cytosol] + D-Mannose [cytosol] + phosphate [cytosol]

741. D-mannose transport via PEP:Pyr PTS, periplasmatic
   D-Mannose [periplasm] + Phosphoenolpyruvate [cytosol] => D-Mannose 6-phosphate [cytosol] + Pyruvate [cytosol]

742. Midazolam-Glucuronide diffusion extracellular to periplasm
   Midazolam-Glucuronide [extracellular space] <=> Midazolam-Glucuronide [periplasm]

743. Glucuronate transport in via proton symport Midazolam-glucuronide, periplasmatic
   H+ [periplasm] + Midazolam-Glucuronide [periplasm] => H+ [cytosol] + Midazolam-Glucuronide [cytosol]

744. Midazolam Glucuronide diffusion extracellular to periplasm
   Midazolam Glucuronide [extracellular space] <=> Midazolam Glucuronide [periplasm]

745. Glucuronate transport in via proton symport Midazolam Glucuronide, periplasmatic
   H+ [periplasm] + Midazolam Glucuronide [periplasm] => H+ [cytosol] + Midazolam Glucuronide [cytosol]

746. beta-glucuronidase reaction product export Midazolam, periplasmatic
   Midazolam [cytosol] => Midazolam [periplasm]

747. Midazolam diffusion extracellular to periplasm
   Midazolam [extracellular space] <=> Midazolam [periplasm]

748. Melibiose diffusion extracellular to periplasm
   Melibiose [extracellular space] <=> Melibiose [periplasm]

749. Melibiose transport in via symport, reversible, periplasmatic
   H+ [periplasm] + Melibiose [periplasm] <=> H+ [cytosol] + Melibiose [cytosol]

750. methanol diffusion extracellular to periplasm
   methanol [extracellular space] <=> methanol [periplasm]

751. Methanol Diffusion, periplasmatic
   methanol [periplasm] <=> methanol [cytosol]

752. L-methionyl-L-alanine diffusion extracellular to periplasm
   L-methionyl-L-alanine [extracellular space] <=> L-methionyl-L-alanine [periplasm]

753. L-methionyl-L-alanine transport via ABC system, periplasmatic
   ATP [cytosol] + H2O [cytosol] + L-methionyl-L-alanine [periplasm] => ADP [cytosol] + H+ [cytosol] + L-methionyl-L-alanine [cytosol] + phosphate [cytosol]

754. L-methionine-R-sulfoxide diffusion extracellular to periplasm
   L-methionine-R-sulfoxide [extracellular space] <=> L-methionine-R-sulfoxide [periplasm]

755. L-methionine R-oxide transport via ABC system, periplasmatic
   ATP [cytosol] + H2O [cytosol] + L-methionine-R-sulfoxide [periplasm] => ADP [cytosol] + H+ [cytosol] + L-methionine-R-sulfoxide [cytosol] + phosphate [cytosol]

756. L-Methionine Sulfoxide diffusion extracellular to periplasm
   L-Methionine Sulfoxide [extracellular space] <=> L-Methionine Sulfoxide [periplasm]

757. L-methionine S-oxide transport via ABC system, periplasmatic
   ATP [cytosol] + H2O [cytosol] + L-Methionine Sulfoxide [periplasm] => ADP [cytosol] + H+ [cytosol] + L-Methionine Sulfoxide [cytosol] + phosphate [cytosol]

758. D-Methionine diffusion extracellular to periplasm
   D-Methionine [extracellular space] <=> D-Methionine [periplasm]

759. D-methionine transport via ABC system, periplasmatic
   ATP [cytosol] + H2O [cytosol] + D-Methionine [periplasm] => ADP [cytosol] + H+ [cytosol] + D-Methionine [cytosol] + phosphate [cytosol]

760. L-methionine diffusion extracellular to periplasm
   L-methionine [extracellular space] <=> L-methionine [periplasm]

761. magnesium diffusion extracellular to periplasm
   magnesium [extracellular space] <=> magnesium [periplasm]

762. magnesium transport via ABC system, periplasmatic
   ATP [cytosol] + H2O [cytosol] + magnesium [periplasm] => ADP [cytosol] + H+ [cytosol] + magnesium [cytosol] + phosphate [cytosol]

763. magnesium transport in/out via permease (no H+), periplasmatic
   magnesium [cytosol] <=> magnesium [periplasm]

764. Misonidazole Glucuronide diffusion extracellular to periplasm
   Misonidazole Glucuronide [extracellular space] <=> Misonidazole Glucuronide [periplasm]

765. Glucuronate transport in via proton symport Misonidazole Glucuronide, periplasmatic
   H+ [periplasm] + Misonidazole Glucuronide [periplasm] => H+ [cytosol] + Misonidazole Glucuronide [cytosol]

766. beta-glucuronidase reaction product export Misonidazole, periplasmatic
   Misonidazole [cytosol] => Misonidazole [periplasm]

767. Misonidazole diffusion extracellular to periplasm
   Misonidazole [extracellular space] <=> Misonidazole [periplasm]

768. Menaquinone Secretion/ Uptake (Menaquinone 8), periplasmatic
   Menaquinone 8 [cytosol] <=> Menaquinone 8 [periplasm]

769. Menaquinone 8 diffusion extracellular to periplasm
   Menaquinone 8 [extracellular space] <=> Menaquinone 8 [periplasm]

770. Mn2+ diffusion extracellular to periplasm
   Mn2+ [extracellular space] <=> Mn2+ [periplasm]

771. manganese transport in via proton symport, periplasmatic
   H+ [periplasm] + Mn2+ [periplasm] => H+ [cytosol] + Mn2+ [cytosol]

772. D-Mannitol diffusion extracellular to periplasm
   D-Mannitol [extracellular space] <=> D-Mannitol [periplasm]

773. mannitol transport via PEP:Pyr PTS, periplasmatic
   D-Mannitol [periplasm] + Phosphoenolpyruvate [cytosol] => D-Mannitol 1-phosphate [cytosol] + Pyruvate [cytosol]

774. 3-(n-Morpholino)Propanesulfonic Acid diffusion extracellular to periplasm
   3-(n-Morpholino)Propanesulfonic Acid [extracellular space] <=> 3-(n-Morpholino)Propanesulfonic Acid [periplasm]

775. MOPS transport via ABC system, periplasmatic
   ATP [cytosol] + H2O [cytosol] + 3-(n-Morpholino)Propanesulfonic Acid [periplasm] => ADP [cytosol] + H+ [cytosol] + 3-(n-Morpholino)Propanesulfonic Acid [cytosol] + phosphate [cytosol]

776. Menaquinone 7 secretion, periplasmatic
   Menaquinone 7 [cytosol] => Menaquinone 7 [periplasm]

777. Menaquinone 7 diffusion extracellular to periplasm
   Menaquinone 7 [extracellular space] <=> Menaquinone 7 [periplasm]

778. Morphine 3-Glucuronide diffusion extracellular to periplasm
   Morphine 3-Glucuronide [extracellular space] <=> Morphine 3-Glucuronide [periplasm]

779. Glucuronate transport in via proton symport Morphine 3-Glucuronide, periplasmatic
   H+ [periplasm] + Morphine 3-Glucuronide [periplasm] => H+ [cytosol] + Morphine 3-Glucuronide [cytosol]

780. Morphine 6-Glucuronide diffusion extracellular to periplasm
   Morphine 6-Glucuronide [extracellular space] <=> Morphine 6-Glucuronide [periplasm]

781. Glucuronate transport in via proton symport Morphine 6-Glucuronide, periplasmatic
   H+ [periplasm] + Morphine 6-Glucuronide [periplasm] => H+ [cytosol] + Morphine 6-Glucuronide [cytosol]

782. beta-glucuronidase reaction product export Morphine, periplasmatic
   Morphine [cytosol] => Morphine [periplasm]

783. Morphine diffusion extracellular to periplasm
   Morphine [extracellular space] <=> Morphine [periplasm]

784. methanesulfonate diffusion extracellular to periplasm
   methanesulfonate [extracellular space] <=> methanesulfonate [periplasm]

785. methanesulfonate transport via ABC system (periplasm), periplasmatic
   ATP [cytosol] + H2O [cytosol] + methanesulfonate [periplasm] => ADP [cytosol] + H+ [cytosol] + methanesulfonate [cytosol] + phosphate [cytosol]

786. Transport of Thf, Extracellular , periplasmatic
   5-Methyltetrahydrofolate [cytosol] => 5-Methyltetrahydrofolate [periplasm]

787. Metronidazole Beta-D-Glucuronide diffusion extracellular to periplasm
   Metronidazole Beta-D-Glucuronide [extracellular space] <=> Metronidazole Beta-D-Glucuronide [periplasm]

788. Glucuronate transport in via proton symport Metronidazole Beta-D-Glucuronide, periplasmatic
   H+ [periplasm] + Metronidazole Beta-D-Glucuronide [periplasm] => H+ [cytosol] + Metronidazole Beta-D-Glucuronide [cytosol]

789. beta-glucuronidase reaction product export Metronidazole, periplasmatic
   Metronidazole [cytosol] => Metronidazole [periplasm]

790. Metronidazole diffusion extracellular to periplasm
   Metronidazole [extracellular space] <=> Metronidazole [periplasm]

791. Sodium diffusion extracellular to periplasm
   Sodium [extracellular space] <=> Sodium [periplasm]

792. Nicotinic acid transport by proton symport reversible, periplasmatic
   H+ [cytosol] + Nicotinate [cytosol] <=> H+ [periplasm] + Nicotinate [periplasm]

793. Nicotinate diffusion extracellular to periplasm
   Nicotinate [extracellular space] <=> Nicotinate [periplasm]

794. Sodium Proton Antiporter (H:Na Is 1:1), periplasmatic
   H+ [periplasm] + Sodium [cytosol] <=> H+ [cytosol] + Sodium [periplasm]

795. Nicotinamide transport by proton symport reversible, periplasmatic
   H+ [cytosol] + Nicotinamide [cytosol] <=> H+ [periplasm] + Nicotinamide [periplasm]

796. Nicotinamide diffusion extracellular to periplasm
   Nicotinamide [extracellular space] <=> Nicotinamide [periplasm]

797. Nitrosochloramphenicol diffusion extracellular to periplasm
   Nitrosochloramphenicol [extracellular space] <=> Nitrosochloramphenicol [periplasm]

798. Transport of Ammonium ion, periplasmatic
   Ammonium [periplasm] <=> Ammonium [cytosol]

799. Ammonium diffusion extracellular to periplasm
   Ammonium [extracellular space] <=> Ammonium [periplasm]

800. NMN diffusion extracellular to periplasm
   NMN [extracellular space] <=> NMN [periplasm]

801. NMN permease, periplasmatic
   NMN [periplasm] => NMN [cytosol]

802. Nitrite diffusion extracellular to periplasm
   Nitrite [extracellular space] <=> Nitrite [periplasm]

803. nitrite transport in via proton symport, irreversible, periplasmatic
   H+ [periplasm] + Nitrite [periplasm] => H+ [cytosol] + Nitrite [cytosol]

804. nitrate transport in via nitrite antiport, periplasmatic
   Nitrite [cytosol] + Nitrate [periplasm] => Nitrite [periplasm] + Nitrate [cytosol]

805. Nitrate diffusion extracellular to periplasm
   Nitrate [extracellular space] <=> Nitrate [periplasm]

806. nitrate transport via ABC system, periplasmatic, EC 3.6.3.26
   ATP [cytosol] + H2O [cytosol] + Nitrate [periplasm] => ADP [cytosol] + H+ [cytosol] + Nitrate [cytosol] + phosphate [cytosol]

807. nitrate transport in via proton symport, periplasmatic
   H+ [periplasm] + Nitrate [periplasm] => H+ [cytosol] + Nitrate [cytosol]

808. Nisoldipine (M5) Glucuronide diffusion extracellular to periplasm
   Nisoldipine (M5) Glucuronide [extracellular space] <=> Nisoldipine (M5) Glucuronide [periplasm]

809. Glucuronate transport in via proton symport Nisoldipine (M5) Glucuronide, periplasmatic
   H+ [periplasm] + Nisoldipine (M5) Glucuronide [periplasm] => H+ [cytosol] + Nisoldipine (M5) Glucuronide [cytosol]

810. beta-glucuronidase reaction product export Nisoldipine (M5), periplasmatic
   Nisoldipine (M5) [cytosol] => Nisoldipine (M5) [periplasm]

811. Nisoldipine (M5) diffusion extracellular to periplasm
   Nisoldipine (M5) [extracellular space] <=> Nisoldipine (M5) [periplasm]

812. Norverapamil Glucuronide diffusion extracellular to periplasm
   Norverapamil Glucuronide [extracellular space] <=> Norverapamil Glucuronide [periplasm]

813. Glucuronate transport in via proton symport Norverapamil Glucuronide, periplasmatic
   H+ [periplasm] + Norverapamil Glucuronide [periplasm] => H+ [cytosol] + Norverapamil Glucuronide [cytosol]

814. Norverapamil diffusion extracellular to periplasm
   Norverapamil [extracellular space] <=> Norverapamil [periplasm]

815. Nitrazepam, Benzalin, Neozepam diffusion extracellular to periplasm
   Nitrazepam, Benzalin, Neozepam [extracellular space] <=> Nitrazepam, Benzalin, Neozepam [periplasm]

816. N-Hydroxylated Phenacetin Glucuronide diffusion extracellular to periplasm
   N-Hydroxylated Phenacetin Glucuronide [extracellular space] <=> N-Hydroxylated Phenacetin Glucuronide [periplasm]

817. Glucuronate transport in via proton symport N-Hydroxylated Phenacetin Glucuronide, periplasmatic
   N-Hydroxylated Phenacetin Glucuronide [periplasm] + H+ [periplasm] => N-Hydroxylated Phenacetin Glucuronide [cytosol] + H+ [cytosol]

818. beta-glucuronidase reaction product export N-Hydroxylated Phenacetin, periplasmatic
   N-Hydroxylated Phenacetin [cytosol] => N-Hydroxylated Phenacetin [periplasm]

819. N-Hydroxylated Phenacetin diffusion extracellular to periplasm
   N-Hydroxylated Phenacetin [extracellular space] <=> N-Hydroxylated Phenacetin [periplasm]

820. O2 transport in via diffusion, periplasmatic
   O2 [periplasm] => O2 [cytosol]

821. O2 diffusion extracellular to periplasm
   O2 [extracellular space] <=> O2 [periplasm]

822. octadecanoate (n-C18:0) diffusion extracellular to periplasm
   octadecanoate (n-C18:0) [extracellular space] <=> octadecanoate (n-C18:0) [periplasm]

823. Octadecanoate transport via proton symport, periplasmatic
   H+ [periplasm] + octadecanoate (n-C18:0) [periplasm] => H+ [cytosol] + octadecanoate (n-C18:0) [cytosol]

824. O-Desmethylepigalantamine Glucuronide diffusion extracellular to periplasm
   O-Desmethylepigalantamine Glucuronide [extracellular space] <=> O-Desmethylepigalantamine Glucuronide [periplasm]

825. Glucuronate transport in via proton symport O-Desmethylepigalantamine Glucuronide, periplasmatic
   H+ [periplasm] + O-Desmethylepigalantamine Glucuronide [periplasm] => H+ [cytosol] + O-Desmethylepigalantamine Glucuronide [cytosol]

826. beta-glucuronidase reaction product export O-Desmethylepigalantamine, periplasmatic
   O-Desmethylepigalantamine [cytosol] => O-Desmethylepigalantamine [periplasm]

827. O-Desmethylepigalantamine diffusion extracellular to periplasm
   O-Desmethylepigalantamine [extracellular space] <=> O-Desmethylepigalantamine [periplasm]

828. O-Desmethylgalantamine Glucuronide diffusion extracellular to periplasm
   O-Desmethylgalantamine Glucuronide [extracellular space] <=> O-Desmethylgalantamine Glucuronide [periplasm]

829. Glucuronate transport in via proton symport O-Desmethylgalantamine Glucuronide, periplasmatic
   H+ [periplasm] + O-Desmethylgalantamine Glucuronide [periplasm] => H+ [cytosol] + O-Desmethylgalantamine Glucuronide [cytosol]

830. beta-glucuronidase reaction product export O-Desmethylgalantamine, periplasmatic
   O-Desmethylgalantamine [cytosol] => O-Desmethylgalantamine [periplasm]

831. O-Desmethylgalantamine diffusion extracellular to periplasm
   O-Desmethylgalantamine [extracellular space] <=> O-Desmethylgalantamine [periplasm]

832. Etravarine Monohydroxylated Glucuronide (M7) diffusion extracellular to periplasm
   Etravarine Monohydroxylated Glucuronide (M7) [extracellular space] <=> Etravarine Monohydroxylated Glucuronide (M7) [periplasm]

833. Glucuronate transport in via proton symport Etravarine Monohydroxylated Glucuronide (M7), periplasmatic
   H+ [periplasm] + Etravarine Monohydroxylated Glucuronide (M7) [periplasm] => H+ [cytosol] + Etravarine Monohydroxylated Glucuronide (M7) [cytosol]

834. beta-glucuronidase reaction product export Etravarine Monohydroxylated (M1  M2  M3), periplasmatic
   Etravarine Monohydroxylated (M1, M2, M3) [cytosol] => Etravarine Monohydroxylated (M1, M2, M3) [periplasm]

835. Etravarine Monohydroxylated (M1, M2, M3) diffusion extracellular to periplasm
   Etravarine Monohydroxylated (M1, M2, M3) [extracellular space] <=> Etravarine Monohydroxylated (M1, M2, M3) [periplasm]

836. Phenobarbital O-Glucuronide diffusion extracellular to periplasm
   Phenobarbital O-Glucuronide [extracellular space] <=> Phenobarbital O-Glucuronide [periplasm]

837. Glucuronate transport in via proton symport Phenobarbital O-Glucuronide, periplasmatic
   H+ [periplasm] + Phenobarbital O-Glucuronide [periplasm] => H+ [cytosol] + Phenobarbital O-Glucuronide [cytosol]

838. beta-glucuronidase reaction product export P-Hydroxyphenobarbital, periplasmatic
   P-Hydroxyphenobarbital [cytosol] => P-Hydroxyphenobarbital [periplasm]

839. P-Hydroxyphenobarbital diffusion extracellular to periplasm
   P-Hydroxyphenobarbital [extracellular space] <=> P-Hydroxyphenobarbital [periplasm]

840. Oxalate secretion by diffusion, periplasmatic
   oxalate(2-) [cytosol] => oxalate(2-) [periplasm]

841. oxalate(2-) diffusion extracellular to periplasm
   oxalate(2-) [extracellular space] <=> oxalate(2-) [periplasm]

842. phenylacetate diffusion extracellular to periplasm
   phenylacetate [extracellular space] <=> phenylacetate [periplasm]

843. phenylacetate transport in via proton symporter, periplasmatic
   H+ [periplasm] + phenylacetate [periplasm] <=> H+ [cytosol] + phenylacetate [cytosol]

844. Lead diffusion extracellular to periplasm
   Lead [extracellular space] <=> Lead [periplasm]

845. Lead (Pb+2) ABC transporter, periplasmatic
   ATP [cytosol] + H2O [cytosol] + Lead [cytosol] => ADP [cytosol] + H+ [cytosol] + Lead [periplasm] + phosphate [cytosol]

846. p-Cresol diffusion extracellular to periplasm
   p-Cresol [extracellular space] <=> p-Cresol [periplasm]

847. p-cresol transport via proton symport, periplasmatic
   H+ [periplasm] + p-Cresol [periplasm] <=> H+ [cytosol] + p-Cresol [cytosol]

848. Protoheme diffusion extracellular to periplasm
   Protoheme [extracellular space] <=> Protoheme [periplasm]

849. Heme transport via ABC system, periplasmatic
   ATP [cytosol] + H2O [cytosol] + Protoheme [periplasm] => ADP [cytosol] + H+ [cytosol] + Protoheme [cytosol] + phosphate [cytosol]

850. L-phenylalanine diffusion extracellular to periplasm
   L-phenylalanine [extracellular space] <=> L-phenylalanine [periplasm]

851. L-phenylalanine transport via proton symport, periplasmatic
   H+ [periplasm] + L-phenylalanine [periplasm] => H+ [cytosol] + L-phenylalanine [cytosol]

852. Transport of L-Phenylalanine  via Diffusion, periplasmatic
   L-phenylalanine [periplasm] <=> L-phenylalanine [cytosol]

853. 3-(3-Hydroxyphenyl)Propionate Glucuronide diffusion extracellular to periplasm
   3-(3-Hydroxyphenyl)Propionate Glucuronide [extracellular space] <=> 3-(3-Hydroxyphenyl)Propionate Glucuronide [periplasm]

854. Glucuronate transport in via proton symport 3-(3-Hydroxyphenyl)Propionate Glucuronide, periplasmatic
   H+ [periplasm] + 3-(3-Hydroxyphenyl)Propionate Glucuronide [periplasm] => H+ [cytosol] + 3-(3-Hydroxyphenyl)Propionate Glucuronide [cytosol]

855. beta-glucuronidase reaction product export 3-(3-hydroxyphenyl)propionate, periplasmatic
   p-hydroxyphenylpropionic acid [cytosol] => p-hydroxyphenylpropionic acid [periplasm]

856. p-hydroxyphenylpropionic acid diffusion extracellular to periplasm
   p-hydroxyphenylpropionic acid [extracellular space] <=> p-hydroxyphenylpropionic acid [periplasm]

857. Phenacetin Glucuronide diffusion extracellular to periplasm
   Phenacetin Glucuronide [extracellular space] <=> Phenacetin Glucuronide [periplasm]

858. Glucuronate transport in via proton symport Phenacetin Glucuronide, periplasmatic
   H+ [periplasm] + Phenacetin Glucuronide [periplasm] => H+ [cytosol] + Phenacetin Glucuronide [cytosol]

859. Pimelate diffusion extracellular to periplasm
   Pimelate [extracellular space] <=> Pimelate [periplasm]

860. pimelate transport via diffusion, reversible, periplasmatic
   Pimelate [periplasm] <=> Pimelate [cytosol]

861. phosphate transport via ABC system, periplasmatic
   ATP [cytosol] + H2O [cytosol] + phosphate [periplasm] => ADP [cytosol] + H+ [cytosol] + 2 phosphate [cytosol]

862. PIt6b irreversible, periplasmatic
   H+ [periplasm] + phosphate [periplasm] => H+ [cytosol] + phosphate [cytosol]

863. PIt7ir, periplasmatic
   3 Sodium [periplasm] + phosphate [periplasm] => 3 Sodium [cytosol] + phosphate [cytosol]

864. hydrogenphosphate diffusion extracellular to periplasm
   phosphate [extracellular space] <=> phosphate [periplasm]

865. (R)-Pantothenate diffusion extracellular to periplasm
   (R)-Pantothenate [extracellular space] <=> (R)-Pantothenate [periplasm]

866. Pantothenate sodium symporter, periplasmatic
   Sodium [periplasm] + (R)-Pantothenate [periplasm] => Sodium [cytosol] + (R)-Pantothenate [cytosol]

867. Propionate transport via proton symport reversible, periplasmatic
   H+ [cytosol] + Propionate [cytosol] <=> H+ [periplasm] + Propionate [periplasm]

868. propionate diffusion extracellular to periplasm
   Propionate [extracellular space] <=> Propionate [periplasm]

869. Diphosphate exporter, periplasmatic
   Diphosphate [cytosol] => Diphosphate [periplasm]

870. Diphosphate diffusion extracellular to periplasm
   Diphosphate [extracellular space] <=> Diphosphate [periplasm]

871. Phenylpropanoate diffusion extracellular to periplasm
   Phenylpropanoate [extracellular space] <=> Phenylpropanoate [periplasm]

872. 3-phenylpropionate transport via proton symport, reversible, periplasmatic
   H+ [periplasm] + Phenylpropanoate [periplasm] <=> H+ [cytosol] + Phenylpropanoate [cytosol]

873. Probenecid Acyl Beta-D-Glucuronide diffusion extracellular to periplasm
   Probenecid Acyl Beta-D-Glucuronide [extracellular space] <=> Probenecid Acyl Beta-D-Glucuronide [periplasm]

874. Glucuronate transport in via proton symport Probenecid Acyl Beta-D-Glucuronide, periplasmatic
   H+ [periplasm] + Probenecid Acyl Beta-D-Glucuronide [periplasm] => H+ [cytosol] + Probenecid Acyl Beta-D-Glucuronide [cytosol]

875. beta-glucuronidase reaction product export Probenecid, periplasmatic
   Probenecid [cytosol] => Probenecid [periplasm]

876. Probenecid diffusion extracellular to periplasm
   Probenecid [extracellular space] <=> Probenecid [periplasm]

877. Prontosil Glucuronide diffusion extracellular to periplasm
   Prontosil Glucuronide [extracellular space] <=> Prontosil Glucuronide [periplasm]

878. Glucuronate transport in via proton symport Prontosil Glucuronide, periplasmatic
   H+ [periplasm] + Prontosil Glucuronide [periplasm] => H+ [cytosol] + Prontosil Glucuronide [cytosol]

879. beta-glucuronidase reaction product export Prontosil, periplasmatic
   Prontosil [cytosol] => Prontosil [periplasm]

880. Prontosil diffusion extracellular to periplasm
   Prontosil [extracellular space] <=> Prontosil [periplasm]

881. Propranolol Glucuronide diffusion extracellular to periplasm
   Propranolol Glucuronide [extracellular space] <=> Propranolol Glucuronide [periplasm]

882. Glucuronate transport in via proton symport Propranolol Glucuronide, periplasmatic
   H+ [periplasm] + Propranolol Glucuronide [periplasm] => H+ [cytosol] + Propranolol Glucuronide [cytosol]

883. beta-glucuronidase reaction product export Propranolol, periplasmatic
   Propranolol [cytosol] => Propranolol [periplasm]

884. Propranolol diffusion extracellular to periplasm
   Propranolol [extracellular space] <=> Propranolol [periplasm]

885. L-proline diffusion extracellular to periplasm
   L-proline [extracellular space] <=> L-proline [periplasm]

886. Transport of Proline via Pat4, periplasmatic
   L-proline [periplasm] <=> L-proline [cytosol]

887. L-proline transport via ABC system, periplasmatic
   ATP [cytosol] + H2O [cytosol] + L-proline [periplasm] => ADP [cytosol] + H+ [cytosol] + phosphate [cytosol] + L-proline [cytosol]

888. L proline transport in via proton symport, periplasmatic
   H+ [periplasm] + L-proline [periplasm] => H+ [cytosol] + L-proline [cytosol]

889. Na+/Proline-L Symporter, periplasmatic
   Sodium [periplasm] + L-proline [periplasm] => Sodium [cytosol] + L-proline [cytosol]

890. Paroxetine Mii Glucuronide diffusion extracellular to periplasm
   Paroxetine Mii Glucuronide [extracellular space] <=> Paroxetine Mii Glucuronide [periplasm]

891. Glucuronate transport in via proton symport Paroxetine Mii Glucuronide, periplasmatic
   H+ [periplasm] + Paroxetine Mii Glucuronide [periplasm] => H+ [cytosol] + Paroxetine Mii Glucuronide [cytosol]

892. beta-glucuronidase reaction product export Paroxetine Mii, periplasmatic
   Paroxetine Mii [cytosol] => Paroxetine Mii [periplasm]

893. Paroxetine Mii diffusion extracellular to periplasm
   Paroxetine Mii [extracellular space] <=> Paroxetine Mii [periplasm]

894. Paroxetine Mi Glucuronide diffusion extracellular to periplasm
   Paroxetine Mi Glucuronide [extracellular space] <=> Paroxetine Mi Glucuronide [periplasm]

895. Glucuronate transport in via proton symport Paroxetine Mi Glucuronide, periplasmatic
   H+ [periplasm] + Paroxetine Mi Glucuronide [periplasm] => H+ [cytosol] + Paroxetine Mi Glucuronide [cytosol]

896. beta-glucuronidase reaction product export Paroxetine Mi, periplasmatic
   Paroxetine Mi [cytosol] => Paroxetine Mi [periplasm]

897. Paroxetine Mi diffusion extracellular to periplasm
   Paroxetine Mi [extracellular space] <=> Paroxetine Mi [periplasm]

898. pitavastatin-glucuronide diffusion extracellular to periplasm
   pitavastatin-glucuronide [extracellular space] <=> pitavastatin-glucuronide [periplasm]

899. Glucuronate transport in via proton symport pitavastatin-glucuronide, periplasmatic
   H+ [periplasm] + pitavastatin-glucuronide [periplasm] => H+ [cytosol] + pitavastatin-glucuronide [cytosol]

900. beta-glucuronidase reaction product export pitavastatin, periplasmatic
   pitavastatin [cytosol] => pitavastatin [periplasm]

901. pitavastatin diffusion extracellular to periplasm
   pitavastatin [extracellular space] <=> pitavastatin [periplasm]

902. pravastatin glucuronide diffusion extracellular to periplasm
   pravastatin glucuronide [extracellular space] <=> pravastatin glucuronide [periplasm]

903. Glucuronate transport in via proton symport pravastatin glucuronide, periplasmatic
   H+ [periplasm] + pravastatin glucuronide [periplasm] => H+ [cytosol] + pravastatin glucuronide [cytosol]

904. beta-glucuronidase reaction product export pravastatin, periplasmatic
   pravastatin [cytosol] => pravastatin [periplasm]

905. pravastatin diffusion extracellular to periplasm
   pravastatin [extracellular space] <=> pravastatin [periplasm]

906. Pyridoxamine diffusion extracellular to periplasm
   Pyridoxamine [extracellular space] <=> Pyridoxamine [periplasm]

907. Pyridoxamine transport via ECF transporter, periplasmatic
   ATP [cytosol] + H2O [cytosol] + Pyridoxamine [periplasm] => ADP [cytosol] + H+ [cytosol] + phosphate [cytosol] + Pyridoxamine [cytosol]

908. Pyridoxine diffusion extracellular to periplasm
   Pyridoxine [extracellular space] <=> Pyridoxine [periplasm]

909. Pyridoxine transport via ECF transporter, periplasmatic
   ATP [cytosol] + H2O [cytosol] + Pyridoxine [periplasm] => ADP [cytosol] + H+ [cytosol] + phosphate [cytosol] + Pyridoxine [cytosol]

910. Pyridoxal diffusion extracellular to periplasm
   Pyridoxal [extracellular space] <=> Pyridoxal [periplasm]

911. Pyridoxal transport via ECF transporter, periplasmatic
   ATP [cytosol] + H2O [cytosol] + Pyridoxal [periplasm] => ADP [cytosol] + H+ [cytosol] + phosphate [cytosol] + Pyridoxal [cytosol]

912. Lactam N-Glucuronide Of R406 diffusion extracellular to periplasm
   Lactam N-Glucuronide Of R406 [extracellular space] <=> Lactam N-Glucuronide Of R406 [periplasm]

913. Glucuronate transport in via proton symport Lactam N-Glucuronide Of R406, periplasmatic
   H+ [periplasm] + Lactam N-Glucuronide Of R406 [periplasm] => H+ [cytosol] + Lactam N-Glucuronide Of R406 [cytosol]

914. beta-glucuronidase reaction product export R406, periplasmatic
   R406 [cytosol] => R406 [periplasm]

915. R406 diffusion extracellular to periplasm
   R406 [extracellular space] <=> R406 [periplasm]

916. Glucuronide R529 diffusion extracellular to periplasm
   Glucuronide R529 [extracellular space] <=> Glucuronide R529 [periplasm]

917. Glucuronate transport in via proton symport Glucuronide R529, periplasmatic
   H+ [periplasm] + Glucuronide R529 [periplasm] => H+ [cytosol] + Glucuronide R529 [cytosol]

918. beta-glucuronidase reaction product export R529, periplasmatic
   R529 [cytosol] => R529 [periplasm]

919. R529 diffusion extracellular to periplasm
   R529 [extracellular space] <=> R529 [periplasm]

920. R788 (Fostamatinib) diffusion extracellular to periplasm
   R788 (Fostamatinib) [extracellular space] <=> R788 (Fostamatinib) [periplasm]

921. regorafenib-N-?î?Ö-glucuronide diffusion extracellular to periplasm
   regorafenib-N-ß-glucuronide [extracellular space] <=> regorafenib-N-ß-glucuronide [periplasm]

922. Glucuronate transport in via proton symport regorafenib-glucuronide, periplasmatic
   H+ [periplasm] + regorafenib-N-ß-glucuronide [periplasm] => H+ [cytosol] + regorafenib-N-ß-glucuronide [cytosol]

923. beta-glucuronidase reaction product export regorafenib, periplasmatic
   Regorafenib [cytosol] => Regorafenib [periplasm]

924. Regorafenib diffusion extracellular to periplasm
   Regorafenib [extracellular space] <=> Regorafenib [periplasm]

925. Repaglinide Acyl-Beta-D-Glucuronide diffusion extracellular to periplasm
   Repaglinide Acyl-Beta-D-Glucuronide [extracellular space] <=> Repaglinide Acyl-Beta-D-Glucuronide [periplasm]

926. Glucuronate transport in via proton symport Repaglinide Acyl-Beta-D-Glucuronide, periplasmatic
   H+ [periplasm] + Repaglinide Acyl-Beta-D-Glucuronide [periplasm] => H+ [cytosol] + Repaglinide Acyl-Beta-D-Glucuronide [cytosol]

927. beta-glucuronidase reaction product export Repaglinide, periplasmatic
   Repaglinide [cytosol] => Repaglinide [periplasm]

928. Repaglinide diffusion extracellular to periplasm
   Repaglinide [extracellular space] <=> Repaglinide [periplasm]

929. Riboflavin diffusion extracellular to periplasm
   Riboflavin [extracellular space] <=> Riboflavin [periplasm]

930. riboflavin transport in via proton symport reversible, periplasmatic
   H+ [periplasm] + Riboflavin [periplasm] <=> H+ [cytosol] + Riboflavin [cytosol]

931. D-ribose diffusion extracellular to periplasm
   D-ribose [extracellular space] <=> D-ribose [periplasm]

932. D-ribose transport via ABC system, periplasmatic, EC 3.6.3.17
   ATP [cytosol] + H2O [cytosol] + D-ribose [periplasm] => ADP [cytosol] + H+ [cytosol] + phosphate [cytosol] + D-ribose [cytosol]

933. D-ribose transport out via ABC system, periplasmatic
   ATP [cytosol] + H2O [cytosol] + D-ribose [cytosol] => ADP [cytosol] + H+ [cytosol] + phosphate [cytosol] + D-ribose [periplasm]

934. L-Rhamnose diffusion extracellular to periplasm
   L-Rhamnose [extracellular space] <=> L-Rhamnose [periplasm]

935. L-rhamnose transport via proton symport, periplasmatic
   H+ [periplasm] + L-Rhamnose [periplasm] <=> H+ [cytosol] + L-Rhamnose [cytosol]

936. SKF 104557 Carbamyl Glucuronide diffusion extracellular to periplasm
   SKF 104557 Carbamyl Glucuronide [extracellular space] <=> SKF 104557 Carbamyl Glucuronide [periplasm]

937. Glucuronate transport in via proton symport SKF 104557 Carbamyl Glucuronide, periplasmatic
   H+ [periplasm] + SKF 104557 Carbamyl Glucuronide [periplasm] => H+ [cytosol] + SKF 104557 Carbamyl Glucuronide [cytosol]

938. beta-glucuronidase reaction product export SKF 104557  (N-Despropyl Ropinirole), periplasmatic
   SKF 104557 (N-Despropyl Ropinirole) [cytosol] => SKF 104557 (N-Despropyl Ropinirole) [periplasm]

Subsystem: Transport, periplasmatic